formate assimilation into 5,10-methylenetetrahydrofolate in Lachnobacterium bovis C6A12
Subsystem of Lachnobacterium_bovis_C6A12_[LacbovC6A12_FD]-draft (thh32/MiMiC2), a genome-scale metabolic model of Lachnobacterium bovis C6A12. It holds 3 reactions and 2 genes.

1. Formate:tetrahydrofolate ligase (ADP-forming) (rxn00690_c0), EC 6.3.4.3
   ATP + Formate + Tetrahydrofolate => Phosphate + ADP + 10-Formyltetrahydrofolate  (cytosol)
   Genes: scaffold00002_133594_135180

2. 5,10-Methenyltetrahydrofolate 5-hydrolase(decyclizing) (rxn01211_c0), EC 3.5.4.9
   H2O + 5-10-Methenyltetrahydrofolate <=> H+ + 10-Formyltetrahydrofolate  (cytosol)
   Genes: scaffold00002_135287_136105

3. 5,10-methylenetetrahydrofolate:NADP+ oxidoreductase (rxn00907_c0), EC 1.5.1.5
   NADP + 5-10-Methylenetetrahydrofolate <=> NADPH + 5-10-Methenyltetrahydrofolate  (cytosol)
   Genes: scaffold00002_135287_136105

Genes: scaffold00002_133594_135180, scaffold00002_135287_136105